# Sulfur cycle - Frischella perrara
KEGG pathway fpp01320
Organism: Frischella perrara (Prokaryotes > Bacteria > other Gammaproteobacteria > Frischella)
Derived from the reference map by orthology, which does not show that the pathway is active here.
Class: Pathway map

Assimilatory sulfate reduction, sulfate => H2S (module M00176, partly present)
1) Sulfate => Adenylyl sulfate. ATP + Sulfate <=> Diphosphate + Adenylyl sulfate (R00529, EC 2.7.7.4). Catalysed by sulfate adenylyltransferase: FPB0191_02162.
2) Adenylyl sulfate => 3'-Phosphoadenylyl sulfate. Reaction R00509. No gene is listed for this step.
3) 3'-Phosphoadenylyl sulfate => Sulfite. Thioredoxin + 3'-Phosphoadenylyl sulfate <=> Thioredoxin disulfide + Sulfite + Adenosine 3',5'-bisphosphate (R02021, EC 1.8.4.8). Catalysed by phosphoadenosine phosphosulfate reductase: FPB0191_02161.
4) Sulfite => Hydrogen sulfide. Hydrogen sulfide + 3 NADP+ + 3 H2O <=> Sulfite + 3 NADPH + 3 H+ (R00858, EC 1.8.1.2). Catalysed by sulfite reductase (NADPH) flavoprotein alpha-component: FPB0191_02160; sulfite reductase (NADPH) hemoprotein beta-component: FPB0191_02159.

Further reactions
* Hydrogen sulfide => L-Cysteine. O-Acetyl-L-serine + Hydrogen sulfide <=> L-Cysteine + Acetate (R00897, EC 2.5.1.47). Catalysed by cysteine synthase: FPB0191_01254.

Modules complete in this genome
* Cysteine biosynthesis, serine => cysteine (M00021)
